Respiratory chain in an organism or community that the file does not name
Subsystem of SRR9219865.asm1 (Gibbons-Lab/2021_microbiome_course_data), a genome-scale metabolic model of an organism or community that the file does not name. It holds 3 reactions and 11 genes.
The model file names no subsystems; reactions are grouped by the subsystem or pathway that their identifiers have in BiGG, VMH, KEGG or MetaCyc, so a group may be only a fragment of its pathway.

1. HYDA1
   Hydrogen [extracellular space] + 2 H+ [cytosol] + Menaquinone 6 [cytosol] -> 2 H+ [extracellular space] + Menaquinol 6 [cytosol]
   Genes: k141_1318_152 and k141_1318_154 and k141_1318_155

2. NADPHQR
   H+ + Menaquinone 6 + NADPH -> Menaquinol 6 + NADP+  (cytosol)
   Genes: k141_253_54

3. NDH 1
   3 H+ [cytosol] + Menaquinone 6 [cytosol] + NADPH [cytosol] -> 2 H+ [extracellular space] + Menaquinol 6 [cytosol] + NADP+ [cytosol]
   Genes: k141_691_100 and k141_691_88 and k141_691_89 and k141_691_90 and k141_691_94 and k141_691_98 and k141_691_99

Genes: k141_1318_152, k141_1318_154, k141_1318_155, k141_253_54, k141_691_100, k141_691_88, k141_691_89, k141_691_90, k141_691_94, k141_691_98, k141_691_99